AGORA2 Corynebacterium glucuronolyticum ATCC 51867: CoA synthesis
Organism: Corynebacterium glucuronolyticum ATCC 51867
11 reactions and 9 genes.

1. acyl-carrier protein synthase (ACPS1), EC 2.7.8.7
   apoprotein + Coenzyme A -> acyl carrier protein + proton + adenosine 3,5-bismonophosphate(4-)  (cytosol)
   Genes: g.2213.peg.1556
   MetaNetX MNXR81542

2. Pantothenate Kinase (PNTK), EC 2.7.1.33
   ATP + (R)-Pantothenate -> D-4-Phosphopantothenate + ADP + proton  (cytosol)
   Genes: 548477.4.peg.2179
   Rhea 16376; KEGG R03018; MetaNetX MNXR103050

3. Phosphopantothenate-Cysteine Ligase (PPNCL3), EC 6.3.2.-, 6.3.2.5
   D-4-Phosphopantothenate + ATP + L-cysteine -> N-((R)-4-Phosphopantothenoyl)-L-cysteine + AMP + proton + Diphosphate  (cytosol)
   Genes: 548477.4.peg.661
   Rhea 25159; KEGG R04230; MetaNetX MNXR103120

4. Phosphopantothenoylcysteine Decarboxylase (PPCDC), EC 4.1.1.36
   N-((R)-4-Phosphopantothenoyl)-L-cysteine + proton -> Carbon dioxide + Pantetheine 4-phosphate  (cytosol)
   Genes: 548477.4.peg.661
   Rhea 16796; KEGG R03269; MetaNetX MNXR103098

5. Phosphopantetheine Adenylyltransferase (Ec 2.7.7.3) (PTPAT)
   ATP + proton + Pantetheine 4-phosphate -> Dephospho-CoA + Diphosphate  (cytosol)
   Genes: 548477.4.peg.2427
   MetaNetX MNXR4514

6. Dephospho Coenzyme A Kinase (DPCOAK), EC 2.7.1.24
   ATP + Dephospho-CoA -> ADP + Coenzyme A + proton  (cytosol)
   Genes: 548477.4.peg.2441
   Rhea 18248; KEGG R00130; MetaNetX MNXR97762

7. ATP:Pantothenate 4-Phosphotransferase (r0578), EC 2.7.1.33
   ATP + pantetheine <-> ADP + proton + Pantetheine 4-phosphate  (cytosol)
   Genes: g.2213.peg.1085
   MetaNetX MNXR5843

8. (R)-4-Phosphopantothenate:L-Cysteine Ligase Ec:6.3.2.5 (r0671)
   D-4-Phosphopantothenate + CTP + L-cysteine -> N-((R)-4-Phosphopantothenoyl)-L-cysteine + CMP + proton + Diphosphate  (cytosol)
   Genes: g.2213.peg.2416
   MetaNetX MNXR4400

9. 2 dehydropantoate formaldehyde lyase 3 methyl 2 oxobutanoate forming (2DHPL)
   2-Dehydropantoate <-> 3-methyl-2-oxobutanoate + formaldehyde  (cytosol)
   Genes: g.2213.peg.1567
   MetaNetX MNXR7147

10. 3-methyl-2-oxobutanoate hydroxymethyltransferase (MOHMT), EC 2.1.2.11
   3-methyl-2-oxobutanoate + Water + 5,10-Methylenetetrahydrofolate -> 2-Dehydropantoate + 5,6,7,8-Tetrahydrofolate  (cytosol)
   Genes: g.2213.peg.1567
   MetaNetX MNXR3626

11. 2 dehydropantoate 2 reductase (DPRr), EC 1.1.1.169
   2-Dehydropantoate + proton + Nicotinamide adenine dinucleotide phosphate - reduced <-> Nicotinamide adenine dinucleotide phosphate + (R)-Pantoate  (cytosol)
   Genes: 548477.4.peg.1780
   MetaNetX MNXR1788